SRR9220115.asm1 (Gibbons-Lab/2021_microbiome_course_data): Butanoate metabolism
Organism: an organism or community that the file does not name
14 reactions and 20 genes.
The model file names no subsystems; reactions are grouped by the subsystem or pathway that their identifiers have in BiGG, VMH, KEGG or MetaCyc, so a group may be only a fragment of its pathway.

- Butanol + NADP+ -> Butanal + H+ + NADPH in the cytosol. Alcohol dehydrogenase (butanol) NADP depnedent (EC 1.1.1.-, 1.1.1.1, 1.1.1.188, 1.1.1.2, 1.1.1.21), encoded by k141_178_14.
- Butanal + H+ + NADH <-> 1-Butanol + NAD+ in the cytosol. Butanol synthase (EC 1.1.1.-), encoded by k141_161_3 or k141_178_14 or k141_19_1 or k141_243_78 or k141_261_39 or k141_47_5.
- Butanal + H+ + NADPH -> 1-Butanol + NADP+ in the cytosol. Butanol synthase (NADPH) (EC 1.1.1.-, 1.1.1.1, 1.1.1.188, 1.1.1.2, 1.1.1.21), encoded by k141_178_14 or k141_256_11.
- (R)-3-Hydroxybutanoate + NAD+ <-> Acetoacetate + H+ + NADH in the cytosol. 3-HYDROXYBUTYRATE-DEHYDROGENASE-RXN (EC 1.1.1.30), encoded by k141_272_23.
- Butanoyl-CoA + H+ + NADPH -> Butanal + CoA + NADP+ in the cytosol. BNOCA, encoded by k141_178_14.
- Butanoyl-CoA + H+ + NADH -> Butanal + CoA + NAD+ in the cytosol. Butyryl-coA reductase (NADH) (EC 1.2.1.10, 1.2.1.57, 1.2.1.87), encoded by k141_178_14.
- R R 2 3 Butanediol + NAD+ <-> R Acetoin + H+ + NADH in the cytosol. R R  butanediol dehydrogenase (EC 1.1.1.4), encoded by k141_131_32 or k141_143_54 or k141_250_15 or k141_63_83.
- R Acetoin + NAD+ -> Diacetyl + H+ + NADH in the cytosol. Acetoin dehydrogenase (EC 1.1.1.303), encoded by k141_243_78 or k141_272_23.
- Diacetyl + NADH + H+ -> R Acetoin + NAD+ in the cytosol. ACTD_1, encoded by k141_229_51.
- R Acetoin + NADP+ -> Diacetyl + H+ + NADPH in the cytosol. Acetoin dehydrogenase, encoded by k141_243_78 or k141_272_23.
- Diacetyl + NADH + H+ -> S-acetoin + NAD+ in the cytosol. SAOR, encoded by k141_229_51.
- Acetaldehyde + Acetyl-CoA + H+ + NADH <-> S-acetoin + CoA + NAD+ in the cytosol. AAAN, encoded by k141_101_69.
- CO2 + H2O <-> H+ + Bicarbonate in the cytosol. HCO3 equilibration reaction (EC 4.2.1.1), encoded by k141_246_11 or k141_258_11 (can also be spontaneous).
- Hydroxymethylglutaryl CoA -> Acetoacetate + Acetyl-CoA in the cytosol. HMGL_2, encoded by k141_300_75 or k141_67_91 or k141_79_78 or k141_90_5.